One subsystem of minNW_allOutput (diCenzo-GC/Tn-Core), a genome-scale metabolic model of an organism or community that the file does not name: 11 reactions and 5 genes.
The model file names no subsystems; reactions are grouped by the subsystem or pathway that their identifiers have in BiGG, VMH, KEGG or MetaCyc, so a group may be only a fragment of its pathway.

1. isopentenyl-diphosphate:NAD(P)+ oxidoreductase, EC 1.17.1.2
   H+ + NADPH + 1-Hydroxy-2-methyl-2-butenyl 4-diphosphate => H2O + NADP + Isopentenyldiphosphate  (cytosol)
   Genes: smc00016
   Note: PROTEIN_ASSOCIATION:ispH;KEGG_RID:R05884;PROTEIN_CLASS:1.17.1.2

2. Geranyl-diphosphate:isopentenyl-diphosphate geranyltrans-transferase, EC 2.5.1.10
   Isopentenyldiphosphate + Geranyldiphosphate => PPi + Farnesyldiphosphate  (cytosol)
   Genes: smc03884
   Note: PROTEIN_ASSOCIATION:ispA;KEGG_RID:R02003;PROTEIN_CLASS:2.5.1.1

3. Hexaprenyl-pyrophosphate-synthase, EC 2.5.1.83
   3 Isopentenyldiphosphate + Farnesyldiphosphate => 3 PPi + all-trans-Hexaprenyl diphosphate  (cytosol)
   Genes: unknown gene
   Note: PROTEIN_ASSOCIATION:Unknown

4. Dimethylallyl-diphosphate:isopentenyl-diphosphate, EC 2.5.1.1
   Isopentenyldiphosphate + DMAPP => PPi + Geranyldiphosphate  (cytosol)
   Genes: smc03884
   Note: PROTEIN_ASSOCIATION:ispA;KEGG_RID:R01658;PROTEIN_CLASS:2.5.1.1

5. dimethyallyl diphosphate:NADP+ oxidoreductase, EC 1.17.1.2
   H+ + NADPH + 1-Hydroxy-2-methyl-2-butenyl 4-diphosphate => H2O + NADP + DMAPP  (cytosol)
   Genes: smc00016
   Note: PROTEIN_ASSOCIATION:ispH;KEGG_RID:R07219;PROTEIN_CLASS:1.17.1.2

6. 1-Deoxy-D-xylulose-5-phosphate isomeroreductase, EC 1.1.1.267
   NADP + 2-C-methyl-D-erythritol4-phosphate <=> H+ + NADPH + 1-deoxy-D-xylulose5-phosphate  (cytosol)
   Genes: smc03105
   Note: PROTEIN_ASSOCIATION:dxr;KEGG_RID:R05688;PROTEIN_CLASS:1.1.1.267

7. 1-hydroxy-2-methyl-2-(E)-butenyl 4-diphosphate reductase (ipdp), EC 1.17.1.2
   H+ + NADH + 1-Hydroxy-2-methyl-2-butenyl 4-diphosphate => H2O + NAD + Isopentenyldiphosphate  (cytosol)
   Genes: smc00016
   Note: PROTEIN_ASSOCIATION:ispH;KEGG_RID:R08209

8. 1-hydroxy-2-methyl-2-(E)-butenyl 4-diphosphate reductase (dmpp), EC 1.17.1.2
   H+ + NADH + 1-Hydroxy-2-methyl-2-butenyl 4-diphosphate => H2O + NAD + DMAPP  (cytosol)
   Genes: smc00016
   Note: PROTEIN_ASSOCIATION:ispH;KEGG_RID:R08210

9. CTP: 2-C-Methyl-D-erythritol 4-phosphate cytidylyltransferase, EC 2.7.7.60
   CTP + 2-C-methyl-D-erythritol4-phosphate <=> PPi + 4--cytidine5-diphospho-2-C-methyl-D-erythritol  (cytosol)
   Genes: smc01040
   Note: PROTEIN_ASSOCIATION:ispDF;KEGG_RID:R05633;PROTEIN_CLASS:2.7.7.60

10. ATP: 4-(Cytidine 5'-diphospho)-2-C-methyl-D-erythritol, EC 2.7.1.148
   ATP + 4--cytidine5-diphospho-2-C-methyl-D-erythritol <=> ADP + 2-phospho-4--cytidine5-diphospho-2-C-methyl-D-erythritol  (cytosol)
   Genes: smc00862
   Note: PROTEIN_ASSOCIATION:ipk;KEGG_RID:R05634;PROTEIN_CLASS:2.7.1.148

11. 2-Phospho-4-(cytidine 5'-diphospho)-2-C-methyl-D-erythritol, EC 4.6.1.12
   2-phospho-4--cytidine5-diphospho-2-C-methyl-D-erythritol <=> 2-C-methyl-D-erythritol2-4-cyclodiphosphate + CMP  (cytosol)
   Genes: smc01040
   Note: PROTEIN_ASSOCIATION:ispDF;KEGG_RID:R05637;PROTEIN_CLASS:4.6.1.12

Genes: smc01040, smc00862, smc00016, smc03105, smc03884

Subsystem: Terpenoid backbone biosynthesis